One subsystem of Path2Models BMID000000142226, a genome-scale metabolic model of Azoarcus sp. KH32C: 5 reactions and 6 genes.
The model assigns no subsystems; reactions are grouped by the KEGG pathway of their KEGG reaction, so a group may be only a fragment of its pathway. Arrows are two-way because the pipeline did not curate directions.

1. pyridoxine 5'-phosphate synthase, EC 2.6.99.2
   H(+) + 2 H2O + pyridoxine 5'-phosphate(2-) + phosphate ⇌ 3-ammonio-2-oxopropyl phosphate(1-) + 1-deoxy-D-xylulose 5-phosphate(2-)  (intracellular)
   Genes: AZKH_2832

2. O-Phospho-4-hydroxy-L-threonine phospho-lyase (adding water), EC 4.2.3.1
   H2O + 4-(phosphonooxy)-L-threonine ⇌ 4-hydroxy-L-threonine + phosphate  (intracellular)
   Genes: AZKH_2955

3. NAD-dependent threonine 4-phosphate dehydrogenase, EC 1.1.1.262
   2 H(+) + NADH(2-) + (2S)-2-amino-3-oxo-4-(phosphonatooxy)butanoate ⇌ 4-(phosphonooxy)-L-threonine + NAD(+)  (intracellular)
   Genes: AZKH_0929

4. D-erythrose 4-phosphate:NAD+ oxidoreductase, EC 1.2.1.72
   H2O + D-erythrose 4-phosphate(2-) + NAD(+) ⇌ 2 H(+) + NADH(2-) + 4-O-phosphonato-D-erythronate(3-)  (intracellular)
   Genes: AZKH_0229

5. O-Phospho-4-hydroxy-L-threonine:2-oxoglutarate aminotransferase, EC 2.6.1.52
   2-oxoglutarate + 4-(phosphonooxy)-L-threonine ⇌ (R)-3-hydroxy-2-oxo-4-(phosphonatoooxy)butanoate + L-glutamate  (intracellular)
   Genes: AZKH_0826 or AZKH_3559

Genes: AZKH_2955, AZKH_0929, AZKH_0826, AZKH_3559, AZKH_0229, AZKH_2832

Subsystem: Vitamin B6 metabolism